AGORA2 Escherichia coli P0305260 4: Transport, periplasmatic (part 2 of 6)
Organism: Escherichia coli P0305260 4
1142 reactions.

176. Release of B12 by SIMPle Diffusion, periplasmatic (CBLTDepp)
   Adenosylcobalamin [cytosol] → Adenosylcobalamin [periplasm]

177. 2-Oxoglutarate diffusion extracellular to periplasm (AKGtex)
   2-Oxoglutarate [extracellular space] ⇌ 2-Oxoglutarate [periplasm]

178. 2-oxoglutarate reversible transport via symport, periplasmatic (AKGt2rpp)
   2-Oxoglutarate [periplasm] + H+ [periplasm] ⇌ 2-Oxoglutarate [cytosol] + H+ [cytosol]

179. L-alanyl-L-aspartate diffusion extracellular to periplasm (ALAASPtex)
   L-alanyl-L-aspartate [extracellular space] ⇌ L-alanyl-L-aspartate [periplasm]

180. L-alanyl-L-aspartate transport via ABC system, periplasmatic (ALAASPabcpp)
   L-alanyl-L-aspartate [periplasm] + ATP [cytosol] + H2O [cytosol] → ADP [cytosol] + L-alanyl-L-aspartate [cytosol] + H+ [cytosol] + phosphate [cytosol]

181. L-alanyl-L-glutamine diffusion extracellular to periplasm (ALAGLNtex)
   L-alanyl-L-glutamine [extracellular space] ⇌ L-alanyl-L-glutamine [periplasm]

182. L-alanyl-L-glutamine transport via ABC system, periplasmatic (ALAGLNabcpp)
   L-alanyl-L-glutamine [periplasm] + ATP [cytosol] + H2O [cytosol] → ADP [cytosol] + L-alanyl-L-glutamine [cytosol] + H+ [cytosol] + phosphate [cytosol]

183. L-alanyl-L-glutamate diffusion extracellular to periplasm (ALAGLUtex)
   L-alanyl-L-glutamate [extracellular space] ⇌ L-alanyl-L-glutamate [periplasm]

184. L-alanyl-L-glutamate transport via ABC system, periplasmatic (ALAGLUabcpp)
   L-alanyl-L-glutamate [periplasm] + ATP [cytosol] + H2O [cytosol] → ADP [cytosol] + L-alanyl-L-glutamate [cytosol] + H+ [cytosol] + phosphate [cytosol]

185. L-alanylglycine diffusion extracellular to periplasm (ALAGLYtex)
   L-alanylglycine [extracellular space] ⇌ L-alanylglycine [periplasm]

186. L-alanylglycine transport via ABC system, periplasmatic (ALAGLYabcpp)
   L-alanylglycine [periplasm] + ATP [cytosol] + H2O [cytosol] → ADP [cytosol] + L-alanylglycine [cytosol] + H+ [cytosol] + phosphate [cytosol]

187. L-alanyl-L-histidine diffusion extracellular to periplasm (ALAHIStex)
   L-alanyl-L-histidine [extracellular space] ⇌ L-alanyl-L-histidine [periplasm]

188. L-alanyl-L-histidine transport via ABC system, periplasmatic (ALAHISabcpp)
   L-alanyl-L-histidine [periplasm] + ATP [cytosol] + H2O [cytosol] → ADP [cytosol] + L-alanyl-L-histidine [cytosol] + H+ [cytosol] + phosphate [cytosol]

189. L-alanyl-L-leucine diffusion extracellular to periplasm (ALALEUtex)
   L-alanyl-L-leucine [extracellular space] ⇌ L-alanyl-L-leucine [periplasm]

190. L-alanyl-L-leucine transport via ABC system, periplasmatic (ALALEUabcpp)
   L-alanyl-L-leucine [periplasm] + ATP [cytosol] + H2O [cytosol] → ADP [cytosol] + L-alanyl-L-leucine [cytosol] + H+ [cytosol] + phosphate [cytosol]

191. L-alanyl-L-threonine diffusion extracellular to periplasm (ALATHRtex)
   L-alanyl-L-threonine [extracellular space] ⇌ L-alanyl-L-threonine [periplasm]

192. L-alanyl-L-threonine transport via ABC system, periplasmatic (ALATHRabcpp)
   L-alanyl-L-threonine [periplasm] + ATP [cytosol] + H2O [cytosol] → ADP [cytosol] + L-alanyl-L-threonine [cytosol] + H+ [cytosol] + phosphate [cytosol]

193. D-alanine diffusion extracellular to periplasm (ALA_Dtex)
   D-alanine [extracellular space] ⇌ D-alanine [periplasm]

194. D-Alanine Transport via Proton Symport, periplasmatic (DALAt2rpp)
   D-alanine [periplasm] + H+ [periplasm] ⇌ D-alanine [cytosol] + H+ [cytosol]

195. L-alanine diffusion extracellular to periplasm (ALA_Ltex)
   L-alanine [extracellular space] ⇌ L-alanine [periplasm]

196. Transport of Alanine via Pat4, periplasmatic (ALAPAT4tepp)
   L-alanine [periplasm] ⇌ L-alanine [cytosol]

197. L-alanine transport in via proton symport, periplasmatic (ALAt2pp)
   L-alanine [periplasm] + H+ [periplasm] → L-alanine [cytosol] + H+ [cytosol]

198. Allantoin diffusion extracellular to periplasm (ALLTNtex)
   Allantoin [extracellular space] ⇌ Allantoin [periplasm]

199. Allatoin transport in via proton symport, periplasmatic (ALLTNt2rpp)
   Allantoin [periplasm] + H+ [periplasm] ⇌ Allantoin [cytosol] + H+ [cytosol]

200. 4-Hydroxyalprazolam Glucuronide diffusion extracellular to periplasm (ALPZ_4OH_GLCtex)
   4-Hydroxyalprazolam Glucuronide [extracellular space] ⇌ 4-Hydroxyalprazolam Glucuronide [periplasm]

201. Glucuronate transport in via proton symport 4-Hydroxyalprazolam Glucuronide, periplasmatic (ALPZ_4OH_GLCt2pp)
   4-Hydroxyalprazolam Glucuronide [periplasm] + H+ [periplasm] → 4-Hydroxyalprazolam Glucuronide [cytosol] + H+ [cytosol]

202. beta-glucuronidase reaction product export 4-Hydroxyalprazolam, periplasmatic (ALPZ_4OHtepp)
   4-Hydroxyalprazolam [cytosol] → 4-Hydroxyalprazolam [periplasm]

203. 4-Hydroxyalprazolam diffusion extracellular to periplasm (ALPZ_4OHtex)
   4-Hydroxyalprazolam [extracellular space] ⇌ 4-Hydroxyalprazolam [periplasm]

204. Alpha-Hydroxyalprazolam Glucuronide diffusion extracellular to periplasm (ALPZ_AOH_GLCtex)
   Alpha-Hydroxyalprazolam Glucuronide [extracellular space] ⇌ Alpha-Hydroxyalprazolam Glucuronide [periplasm]

205. Glucuronate transport in via proton symport Alpha-Hydroxyalprazolam Glucuronide, periplasmatic (ALPZ_AOH_GLCt2pp)
   Alpha-Hydroxyalprazolam Glucuronide [periplasm] + H+ [periplasm] → Alpha-Hydroxyalprazolam Glucuronide [cytosol] + H+ [cytosol]

206. beta-glucuronidase reaction product export Alpha-Hydroxyalprazolam, periplasmatic (ALPZ_AOHtepp)
   Alpha-Hydroxyalprazolam [cytosol] → Alpha-Hydroxyalprazolam [periplasm]

207. Alpha-Hydroxyalprazolam diffusion extracellular to periplasm (ALPZ_AOHtex)
   Alpha-Hydroxyalprazolam [extracellular space] ⇌ Alpha-Hydroxyalprazolam [periplasm]

208. Desmethylalfentanil Glucuronide (AM14 Glucuronide) diffusion extracellular to periplasm (AM14_GLCtex)
   Desmethylalfentanil Glucuronide (AM14 Glucuronide) [extracellular space] ⇌ Desmethylalfentanil Glucuronide (AM14 Glucuronide) [periplasm]

209. Glucuronate transport in via proton symport Desmethylalfentanil Glucuronide (AM14 Glucuronide), periplasmatic (AM14_GLCt2pp)
   Desmethylalfentanil Glucuronide (AM14 Glucuronide) [periplasm] + H+ [periplasm] → Desmethylalfentanil Glucuronide (AM14 Glucuronide) [cytosol] + H+ [cytosol]

210. beta-glucuronidase reaction product export Desmethylalfentanil (AM14), periplasmatic (AM14tepp)
   Desmethylalfentanil (AM14) [cytosol] → Desmethylalfentanil (AM14) [periplasm]

211. Desmethylalfentanil (AM14) diffusion extracellular to periplasm (AM14tex)
   Desmethylalfentanil (AM14) [extracellular space] ⇌ Desmethylalfentanil (AM14) [periplasm]

212. beta-glucuronidase reaction product export AM1c (cyclosporine), periplasmatic (AM1CCStepp)
   AM1c (cyclosporine) [cytosol] → AM1c (cyclosporine) [periplasm]

213. AM1c (cyclosporine) diffusion extracellular to periplasm (AM1CCStex)
   AM1c (cyclosporine) [extracellular space] ⇌ AM1c (cyclosporine) [periplasm]

214. AM1c-glucuronide (cyclosporine) diffusion extracellular to periplasm (AM1CGLCtex)
   AM1c-glucuronide (cyclosporine) [extracellular space] ⇌ AM1c-glucuronide (cyclosporine) [periplasm]

215. Glucuronate transport in via proton symport AM1c-glucuronide (cyclosporine), periplasmatic (AM1CGLCt2pp)
   AM1c-glucuronide (cyclosporine) [periplasm] + H+ [periplasm] → AM1c-glucuronide (cyclosporine) [cytosol] + H+ [cytosol]

216. N-(4-Hydroxyphenyl)Propanamide Glucuronide (AM5 Glucuronide) diffusion extracellular to periplasm (AM5_GLCtex)
   N-(4-Hydroxyphenyl)Propanamide Glucuronide (AM5 Glucuronide) [extracellular space] ⇌ N-(4-Hydroxyphenyl)Propanamide Glucuronide (AM5 Glucuronide) [periplasm]

217. Glucuronate transport in via proton symport N-(4-Hydroxyphenyl)Propanamide Glucuronide (AM5 Glucuronide), periplasmatic (AM5_GLCt2pp)
   N-(4-Hydroxyphenyl)Propanamide Glucuronide (AM5 Glucuronide) [periplasm] + H+ [periplasm] → N-(4-Hydroxyphenyl)Propanamide Glucuronide (AM5 Glucuronide) [cytosol] + H+ [cytosol]

218. beta-glucuronidase reaction product export N-(4-Hydroxyphenyl)Propanamide (AM5), periplasmatic (AM5tepp)
   N-(4-Hydroxyphenyl)Propanamide (AM5) [cytosol] → N-(4-Hydroxyphenyl)Propanamide (AM5) [periplasm]

219. N-(4-Hydroxyphenyl)Propanamide (AM5) diffusion extracellular to periplasm (AM5tex)
   N-(4-Hydroxyphenyl)Propanamide (AM5) [extracellular space] ⇌ N-(4-Hydroxyphenyl)Propanamide (AM5) [periplasm]

220. Desmethylnoralfentanil Glucuronide (AM6 Glucuronide) diffusion extracellular to periplasm (AM6_GLCtex)
   Desmethylnoralfentanil Glucuronide (AM6 Glucuronide) [extracellular space] ⇌ Desmethylnoralfentanil Glucuronide (AM6 Glucuronide) [periplasm]

221. Glucuronate transport in via proton symport Desmethylnoralfentanil Glucuronide (AM6 Glucuronide), periplasmatic (AM6_GLCt2pp)
   Desmethylnoralfentanil Glucuronide (AM6 Glucuronide) [periplasm] + H+ [periplasm] → Desmethylnoralfentanil Glucuronide (AM6 Glucuronide) [cytosol] + H+ [cytosol]

222. beta-glucuronidase reaction product export Desmethylnoralfentanil (AM6), periplasmatic (AM6tepp)
   Desmethylnoralfentanil (AM6) [cytosol] → Desmethylnoralfentanil (AM6) [periplasm]

223. Desmethylnoralfentanil (AM6) diffusion extracellular to periplasm (AM6tex)
   Desmethylnoralfentanil (AM6) [extracellular space] ⇌ Desmethylnoralfentanil (AM6) [periplasm]

224. Carboxylamiodarone Glucuronide (M19) diffusion extracellular to periplasm (AMIO_C_GLCtex)
   Carboxylamiodarone Glucuronide (M19) [extracellular space] ⇌ Carboxylamiodarone Glucuronide (M19) [periplasm]

225. Glucuronate transport in via proton symport Carboxylamiodarone Glucuronide (M19), periplasmatic (AMIO_C_GLCt2pp)
   Carboxylamiodarone Glucuronide (M19) [periplasm] + H+ [periplasm] → Carboxylamiodarone Glucuronide (M19) [cytosol] + H+ [cytosol]

226. beta-glucuronidase reaction product export Carboxylamiodarone (M12), periplasmatic (AMIO_Ctepp)
   Carboxylamiodarone (M12) [cytosol] → Carboxylamiodarone (M12) [periplasm]

227. Carboxylamiodarone (M12) diffusion extracellular to periplasm (AMIO_Ctex)
   Carboxylamiodarone (M12) [extracellular space] ⇌ Carboxylamiodarone (M12) [periplasm]

228. Amiodarone Glucuronide (M16) diffusion extracellular to periplasm (AMIO_GLCtex)
   Amiodarone Glucuronide (M16) [extracellular space] ⇌ Amiodarone Glucuronide (M16) [periplasm]

229. Glucuronate transport in via proton symport Amiodarone Glucuronide (M16), periplasmatic (AMIO_GLCt2pp)
   Amiodarone Glucuronide (M16) [periplasm] + H+ [periplasm] → Amiodarone Glucuronide (M16) [cytosol] + H+ [cytosol]

230. beta-glucuronidase reaction product export Amiodarone, periplasmatic (AMIOtepp)
   Amiodarone [cytosol] → Amiodarone [periplasm]

231. Amiodarone diffusion extracellular to periplasm (AMIOtex)
   Amiodarone [extracellular space] ⇌ Amiodarone [periplasm]

232. Amantadine M6 Glucuronide diffusion extracellular to periplasm (AMNTD_M6_GLCtex)
   Amantadine M6 Glucuronide [extracellular space] ⇌ Amantadine M6 Glucuronide [periplasm]

233. Glucuronate transport in via proton symport Amantadine M6 Glucuronide, periplasmatic (AMNTD_M6_GLCt2pp)
   Amantadine M6 Glucuronide [periplasm] + H+ [periplasm] → Amantadine M6 Glucuronide [cytosol] + H+ [cytosol]

234. beta-glucuronidase reaction product export Oxidation Product Of M3 M6, periplasmatic (AMNTD_M6tepp)
   Oxidation Product Of M3 M6 [cytosol] → Oxidation Product Of M3 M6 [periplasm]

235. Oxidation Product Of M3 M6 diffusion extracellular to periplasm (AMNTD_M6tex)
   Oxidation Product Of M3 M6 [extracellular space] ⇌ Oxidation Product Of M3 M6 [periplasm]

236. 4-Aminobenzoylglycine Glucuronide diffusion extracellular to periplasm (AMN_B_GLY_GLCtex)
   4-Aminobenzoylglycine Glucuronide [extracellular space] ⇌ 4-Aminobenzoylglycine Glucuronide [periplasm]

237. Glucuronate transport in via proton symport 4-Aminobenzoylglycine Glucuronide, periplasmatic (AMN_B_GLY_GLCt2pp)
   4-Aminobenzoylglycine Glucuronide [periplasm] + H+ [periplasm] → 4-Aminobenzoylglycine Glucuronide [cytosol] + H+ [cytosol]

238. beta-glucuronidase reaction product export 4-Aminobenzoylglycine, periplasmatic (AMN_B_GLYtepp)
   4-Aminobenzoylglycine [cytosol] → 4-Aminobenzoylglycine [periplasm]

239. 4-Aminobenzoylglycine diffusion extracellular to periplasm (AMN_B_GLYtex)
   4-Aminobenzoylglycine [extracellular space] ⇌ 4-Aminobenzoylglycine [periplasm]

240. 7-Amino Nitrozepam diffusion extracellular to periplasm (ANZPtex)
   7-Amino Nitrozepam [extracellular space] ⇌ 7-Amino Nitrozepam [periplasm]

241. L-arabinose diffusion extracellular to periplasm (ARAB_Ltex)
   L-arabinose [extracellular space] ⇌ L-arabinose [periplasm]

242. L-arabinose transport via ABC system, periplasmatic (ARBabcpp), EC 3.6.3.17
   L-arabinose [periplasm] + ATP [cytosol] + H2O [cytosol] → ADP [cytosol] + L-arabinose [cytosol] + H+ [cytosol] + phosphate [cytosol]

243. Arbutin diffusion extracellular to periplasm (ARBTtex)
   Arbutin [extracellular space] ⇌ Arbutin [periplasm]

244. arbutin transport via PEP:Pyr PTS, periplasmatic (ARBTptspp)
   Arbutin [periplasm] + Phosphoenolpyruvate [cytosol] → Arbutin 6-phosphate [cytosol] + Pyruvate [cytosol]

245. L-arginine diffusion extracellular to periplasm (ARG_Ltex)
   L-arginine [extracellular space] ⇌ L-arginine [periplasm]

246. Y+Lat2 Utilized Transport, periplasmatic (r1667pp)
   L-arginine [periplasm] + Ornithine [cytosol] ⇌ L-arginine [cytosol] + Ornithine [periplasm]

247. ornithine transport via ABC system, periplasmatic (ORNabcpp), EC 3.6.3.21
   ATP [cytosol] + H2O [cytosol] + Ornithine [periplasm] → ADP [cytosol] + H+ [cytosol] + Ornithine [cytosol] + phosphate [cytosol]

248. putrescine/ornithine antiporter, periplasmatic (PTRCORNt7pp)
   Ornithine [cytosol] + Putrescine [periplasm] ⇌ Ornithine [periplasm] + Putrescine [cytosol]

249. Ornithine diffusion extracellular to periplasm (ORNtex)
   Ornithine [extracellular space] ⇌ Ornithine [periplasm]

250. putrescine excretion (cytosol to extracellular), periplasmatic (PTRCtex2pp)
   Putrescine [cytosol] → Putrescine [periplasm]

251. Putrescine-ABC transport, periplasmatic (PTRCabcpp), EC 3.6.3.31
   ATP [cytosol] + H2O [cytosol] + Putrescine [periplasm] → ADP [cytosol] + H+ [cytosol] + phosphate [cytosol] + Putrescine [cytosol]

252. putrescine transport in via proton symport, periplasmatic (PTRCt2pp)
   H+ [periplasm] + Putrescine [periplasm] → H+ [cytosol] + Putrescine [cytosol]

253. Putrescine diffusion extracellular to periplasm (PTRCtex)
   Putrescine [extracellular space] ⇌ Putrescine [periplasm]

254. L-asparagine diffusion extracellular to periplasm (ASN_Ltex)
   L-asparagine [extracellular space] ⇌ L-asparagine [periplasm]

255. L-asparagine reversible transport via proton symport, periplasmatic (ASNt2rpp)
   L-asparagine [periplasm] + H+ [periplasm] ⇌ L-asparagine [cytosol] + H+ [cytosol]

256. arsenite diffusion extracellular to periplasm (ASO3tex)
   arsenite [extracellular space] ⇌ arsenite [periplasm]

257. arsenite transport via diffusion, periplasmatic (ASO3tpp)
   arsenite [periplasm] ⇌ arsenite [cytosol]

258. arsenate diffusion extracellular to periplasm (ASO4tex)
   arsenate [extracellular space] ⇌ arsenate [periplasm]

259. Arsenate transport via permease, periplasmatic (ASO4tpp)
   arsenate [periplasm] ⇌ arsenate [cytosol]

260. L-aspartate diffusion extracellular to periplasm (ASP_Ltex)
   L-aspartate [extracellular space] ⇌ L-aspartate [periplasm]

261. L-aspartate transport via ABC system, periplasmatic (ASPabcpp), EC 3.6.3.21
   L-aspartate [periplasm] + ATP [cytosol] + H2O [cytosol] → ADP [cytosol] + L-aspartate [cytosol] + H+ [cytosol] + phosphate [cytosol]

262. Aspartate transport via proton symport (2 H) irreversible, periplasmatic (ASPt2_2ipp)
   L-aspartate [periplasm] + 2 H+ [periplasm] → L-aspartate [cytosol] + 2 H+ [cytosol]

263. L-asparate transport via proton symport (3 H), periplasmatic (ASPt2_3pp)
   L-aspartate [periplasm] + 3 H+ [periplasm] → L-aspartate [cytosol] + 3 H+ [cytosol]

264. beta-glucuronidase reaction product export atorvastatin-acid, periplasmatic (ATVACIDtepp)
   atorvastatin-acid [cytosol] → atorvastatin-acid [periplasm]

265. atorvastatin-acid diffusion extracellular to periplasm (ATVACIDtex)
   atorvastatin-acid [extracellular space] ⇌ atorvastatin-acid [periplasm]

266. atorvastatin-acyl-glucuronide / G2 diffusion extracellular to periplasm (ATVACYLGLUCtex)
   atorvastatin-acyl-glucuronide / G2 [extracellular space] ⇌ atorvastatin-acyl-glucuronide / G2 [periplasm]

267. Glucuronate transport in via proton symport atorvastatin-acyl-glucuronide / G2, periplasmatic (ATVACYLGLUCt2pp)
   atorvastatin-acyl-glucuronide / G2 [periplasm] + H+ [periplasm] → atorvastatin-acyl-glucuronide / G2 [cytosol] + H+ [cytosol]

268. atorvastatin-ether-glucuronide -G1 diffusion extracellular to periplasm (ATVETHGLUCtex)
   atorvastatin-ether-glucuronide -G1 [extracellular space] ⇌ atorvastatin-ether-glucuronide -G1 [periplasm]

269. Glucuronate transport in via proton symport atorvastatin-ether-glucuronide -G1, periplasmatic (ATVETHGLUCt2pp)
   atorvastatin-ether-glucuronide -G1 [periplasm] + H+ [periplasm] → atorvastatin-ether-glucuronide -G1 [cytosol] + H+ [cytosol]

270. atorvastatin-lactone-ether-glucuronide / G3 diffusion extracellular to periplasm (ATVLACGLUCtex)
   atorvastatin-lactone-ether-glucuronide / G3 [extracellular space] ⇌ atorvastatin-lactone-ether-glucuronide / G3 [periplasm]

271. Glucuronate transport in via proton symport atorvastatin-lactone-ether-glucuronide / G3, periplasmatic (ATVLACGLUCt2pp)
   atorvastatin-lactone-ether-glucuronide / G3 [periplasm] + H+ [periplasm] → atorvastatin-lactone-ether-glucuronide / G3 [cytosol] + H+ [cytosol]

272. beta-glucuronidase reaction product export atorvastatin-lactone, periplasmatic (ATVLACtepp)
   atorvastatin-lactone [cytosol] → atorvastatin-lactone [periplasm]

273. atorvastatin-lactone diffusion extracellular to periplasm (ATVLACtex)
   atorvastatin-lactone [extracellular space] ⇌ atorvastatin-lactone [periplasm]

274. Bis-(P-Hydroxy-Phenyl)-Pyridyl-2-Methane Glucuronide diffusion extracellular to periplasm (BHPM_GLCtex)
   Bis-(P-Hydroxy-Phenyl)-Pyridyl-2-Methane Glucuronide [extracellular space] ⇌ Bis-(P-Hydroxy-Phenyl)-Pyridyl-2-Methane Glucuronide [periplasm]

275. Glucuronate transport in via proton symport Bis-(P-Hydroxy-Phenyl)-Pyridyl-2-Methane Glucuronide, periplasmatic (BHPM_GLCt2pp)
   Bis-(P-Hydroxy-Phenyl)-Pyridyl-2-Methane Glucuronide [periplasm] + H+ [periplasm] → Bis-(P-Hydroxy-Phenyl)-Pyridyl-2-Methane Glucuronide [cytosol] + H+ [cytosol]

276. beta-glucuronidase reaction product export (Bis-(P-Hydroxyphenyl)-Pyridyl-2-Methane, periplasmatic (BHPMtepp)
   (Bis-(P-Hydroxyphenyl)-Pyridyl-2-Methane [cytosol] → (Bis-(P-Hydroxyphenyl)-Pyridyl-2-Methane [periplasm]

277. (Bis-(P-Hydroxyphenyl)-Pyridyl-2-Methane diffusion extracellular to periplasm (BHPMtex)
   (Bis-(P-Hydroxyphenyl)-Pyridyl-2-Methane [extracellular space] ⇌ (Bis-(P-Hydroxyphenyl)-Pyridyl-2-Methane [periplasm]

278. beta-glucuronidase reaction product export BILR 355, periplasmatic (BILR_355tepp)
   BILR 355 [cytosol] → BILR 355 [periplasm]

279. BILR 355 diffusion extracellular to periplasm (BILR_355tex)
   BILR 355 [extracellular space] ⇌ BILR 355 [periplasm]

280. BILR M10 diffusion extracellular to periplasm (BILR_M10tex)
   BILR M10 [extracellular space] ⇌ BILR M10 [periplasm]

281. Glucuronate transport in via proton symport BILR M10, periplasmatic (BILR_M10t2pp)
   BILR M10 [periplasm] + H+ [periplasm] → BILR M10 [cytosol] + H+ [cytosol]

282. BILR M12 diffusion extracellular to periplasm (BILR_M12tex)
   BILR M12 [extracellular space] ⇌ BILR M12 [periplasm]

283. Glucuronate transport in via proton symport BILR M12, periplasmatic (BILR_M12t2pp)
   BILR M12 [periplasm] + H+ [periplasm] → BILR M12 [cytosol] + H+ [cytosol]

284. beta-glucuronidase reaction product export BILR M14, periplasmatic (BILR_M14tepp)
   BILR M14 [cytosol] → BILR M14 [periplasm]

285. BILR M14 diffusion extracellular to periplasm (BILR_M14tex)
   BILR M14 [extracellular space] ⇌ BILR M14 [periplasm]

286. BILR M15 diffusion extracellular to periplasm (BILR_M15tex)
   BILR M15 [extracellular space] ⇌ BILR M15 [periplasm]

287. Glucuronate transport in via proton symport BILR M15, periplasmatic (BILR_M15t2pp)
   BILR M15 [periplasm] + H+ [periplasm] → BILR M15 [cytosol] + H+ [cytosol]

288. BILR M16 diffusion extracellular to periplasm (BILR_M16tex)
   BILR M16 [extracellular space] ⇌ BILR M16 [periplasm]

289. Glucuronate transport in via proton symport BILR M16, periplasmatic (BILR_M16t2pp)
   BILR M16 [periplasm] + H+ [periplasm] → BILR M16 [cytosol] + H+ [cytosol]

290. beta-glucuronidase reaction product export BILR M7, periplasmatic (BILR_M7tepp)
   BILR M7 [cytosol] → BILR M7 [periplasm]

291. BILR M7 diffusion extracellular to periplasm (BILR_M7tex)
   BILR M7 [extracellular space] ⇌ BILR M7 [periplasm]

292. Bosentan Glucuronide diffusion extracellular to periplasm (BSN_GLCtex)
   Bosentan Glucuronide [extracellular space] ⇌ Bosentan Glucuronide [periplasm]

293. Glucuronate transport in via proton symport Bosentan Glucuronide, periplasmatic (BSN_GLCt2pp)
   Bosentan Glucuronide [periplasm] + H+ [periplasm] → Bosentan Glucuronide [cytosol] + H+ [cytosol]

294. beta-glucuronidase reaction product export Bosentan, periplasmatic (BSNtepp)
   Bosentan [cytosol] → Bosentan [periplasm]

295. Bosentan diffusion extracellular to periplasm (BSNtex)
   Bosentan [extracellular space] ⇌ Bosentan [periplasm]

296. Biotin diffusion extracellular to periplasm (BTNtex)
   Biotin [extracellular space] ⇌ Biotin [periplasm]

297. Biotin uptake via permease (reversible), periplasmatic (BTNT5rpp)
   Biotin [periplasm] ⇌ Biotin [cytosol]

298. butanesulfonate diffusion extracellular to periplasm (BUTSO3tex)
   butanesulfonate [extracellular space] ⇌ butanesulfonate [periplasm]

299. butanesulfonate transport via ABC system, periplasmatic (BUTSO3abcpp)
   ATP [cytosol] + butanesulfonate [periplasm] + H2O [cytosol] → ADP [cytosol] + butanesulfonate [cytosol] + H+ [cytosol] + phosphate [cytosol]

300. butyrate diffusion extracellular to periplasm (BUTtex)
   Butyrate [extracellular space] ⇌ Butyrate [periplasm]

301. Butyrate Transport via Proton Symport, Reversible, periplasmatic (BUTt2rpp)
   Butyrate [periplasm] + H+ [periplasm] ⇌ Butyrate [cytosol] + H+ [cytosol]

302. Benzamide transport via proton symport, periplasm (BZAMt2rpp)
   Benzamide [periplasm] + H+ [periplasm] ⇌ Benzamide [cytosol] + H+ [cytosol]

303. Benzoic Acid Glucuronide diffusion extracellular to periplasm (BZ_GLCtex)
   Benzoic Acid Glucuronide [extracellular space] ⇌ Benzoic Acid Glucuronide [periplasm]

304. Glucuronate transport in via proton symport Benzoic Acid Glucuronide, periplasmatic (BZ_GLCt2pp)
   Benzoic Acid Glucuronide [periplasm] + H+ [periplasm] → Benzoic Acid Glucuronide [cytosol] + H+ [cytosol]

305. beta-glucuronidase reaction product export Benzoate, periplasmatic (BZtepp)
   benzoate [cytosol] → benzoate [periplasm]

306. benzoate diffusion extracellular to periplasm (BZtex)
   benzoate [extracellular space] ⇌ benzoate [periplasm]

307. chenodeoxycholate diffusion extracellular to periplasm (C02528tex)
   chenodeoxycholate [extracellular space] ⇌ chenodeoxycholate [periplasm]

308. Bile acid transport, chenodeoxycholate, periplasmatic (BIACt2pp)
   chenodeoxycholate [periplasm] + H+ [periplasm] ⇌ chenodeoxycholate [cytosol] + H+ [cytosol]

309. calcium(2+) diffusion extracellular to periplasm (CA2tex), EC 3.6.3.8
   calcium(2+) [extracellular space] ⇌ calcium(2+) [periplasm]

310. Calcium transport via proton antiport, irreversible, periplasmatic (CAt4ipp)
   calcium(2+) [periplasm] + H+ [cytosol] → calcium(2+) [cytosol] + H+ [periplasm]

311. S-carboxy ibuprofen glucuronide diffusion extracellular to periplasm (CARIBUPGLU_Stex)
   S-carboxy ibuprofen glucuronide [extracellular space] ⇌ S-carboxy ibuprofen glucuronide [periplasm]

312. Glucuronate transport in via proton symport (in),S-carboxy ibuprofen glucuronide, periplasmatic (CARIBUPGLU_St2pp)
   S-carboxy ibuprofen glucuronide [periplasm] + H+ [periplasm] → S-carboxy ibuprofen glucuronide [cytosol] + H+ [cytosol]

313. beta-glucuronidase reaction product export,S-carboxy ibuprofen, periplasmatic (CARIBUP_Stepp)
   S-carboxy ibuprofen [cytosol] → S-carboxy ibuprofen [periplasm]

314. S-carboxy ibuprofen diffusion extracellular to periplasm (CARIBUP_Stex)
   S-carboxy ibuprofen [extracellular space] ⇌ S-carboxy ibuprofen [periplasm]

315. Cob(I)alamin diffusion extracellular to periplasm (CBL1tex)
   Cob(I)alamin [extracellular space] ⇌ Cob(I)alamin [periplasm]

316. Cob(1)alamin transport via ABC system, periplasmatic (CBL1abcpp), EC 3.6.3.33
   ATP [cytosol] + Cob(I)alamin [periplasm] + H2O [cytosol] → ADP [cytosol] + Cob(I)alamin [cytosol] + H+ [cytosol] + phosphate [cytosol]

317. Cobalamin secretion, periplasmatic (CBl1tepp)
   Cob(I)alamin [cytosol] → Cob(I)alamin [periplasm]

318. Cob(II)alamin diffusion extracellular to periplasm (CBL2tex)
   Cob(II)alamin [extracellular space] ⇌ Cob(II)alamin [periplasm]

319. Cob(II)alamin transport via ABC system, periplasmatic (CBL2abcpp)
   ATP [cytosol] + Cob(II)alamin [periplasm] + H2O [cytosol] → ADP [cytosol] + Cob(II)alamin [cytosol] + H+ [cytosol] + phosphate [cytosol]

320. Carbamazepine Glucuronide diffusion extracellular to periplasm (CBZ_GLCtex)
   Carbamazepine Glucuronide [extracellular space] ⇌ Carbamazepine Glucuronide [periplasm]

321. Glucuronate transport in via proton symport Carbamazepine Glucuronide, periplasmatic (CBZ_GLCt2pp)
   Carbamazepine Glucuronide [periplasm] + H+ [periplasm] → Carbamazepine Glucuronide [cytosol] + H+ [cytosol]

322. beta-glucuronidase reaction product export Carbamazepine, periplasmatic (CBZtepp)
   Carbamazepine [cytosol] → Carbamazepine [periplasm]

323. Carbamazepine diffusion extracellular to periplasm (CBZtex)
   Carbamazepine [extracellular space] ⇌ Carbamazepine [periplasm]

324. cadmium transport out via ABC system, periplasmatic (CD2abc1pp)
   ATP [cytosol] + Cadmium [cytosol] + H2O [cytosol] → ADP [cytosol] + Cadmium [periplasm] + H+ [cytosol] + phosphate [cytosol]

325. Cadmium diffusion extracellular to periplasm (CD2tex)
   Cadmium [extracellular space] ⇌ Cadmium [periplasm]

326. CD6168 Glucuronide diffusion extracellular to periplasm (CD6168_GLCtex)
   CD6168 Glucuronide [extracellular space] ⇌ CD6168 Glucuronide [periplasm]

327. Glucuronate transport in via proton symport CD6168 Glucuronide, periplasmatic (CD6168_GLCt2pp)
   CD6168 Glucuronide [periplasm] + H+ [periplasm] → CD6168 Glucuronide [cytosol] + H+ [cytosol]

328. beta-glucuronidase reaction product export CD6168, periplasmatic (CD6168tepp)
   CD6168 [cytosol] → CD6168 [periplasm]

329. CD6168 diffusion extracellular to periplasm (CD6168tex)
   CD6168 [extracellular space] ⇌ CD6168 [periplasm]

330. L-cysteinylglycine diffusion extracellular to periplasm (CGLYtex)
   L-cysteinylglycine [extracellular space] ⇌ L-cysteinylglycine [periplasm]

331. L-cysteinylglycine transport via ABC system, periplasmatic (CGLYabcpp)
   ATP [cytosol] + L-cysteinylglycine [periplasm] + H2O [cytosol] → ADP [cytosol] + L-cysteinylglycine [cytosol] + H+ [cytosol] + phosphate [cytosol]

332. Chloramphenicol 3-Glucuronide diffusion extracellular to periplasm (CHLPHNCL_GLCtex)
   Chloramphenicol 3-Glucuronide [extracellular space] ⇌ Chloramphenicol 3-Glucuronide [periplasm]

333. Glucuronate transport in via proton symport Chloramphenicol 3-Glucuronide, periplasmatic (CHLPHNCL_GLCt2pp)
   Chloramphenicol 3-Glucuronide [periplasm] + H+ [periplasm] → Chloramphenicol 3-Glucuronide [cytosol] + H+ [cytosol]

334. beta-glucuronidase reaction product export Chloramphenicol, periplasmatic (CHLPHNCLtepp)
   Chloramphenicol [cytosol] → Chloramphenicol [periplasm]

335. Chloramphenicol diffusion extracellular to periplasm (CHLPHNCLtex)
   Chloramphenicol [extracellular space] ⇌ Chloramphenicol [periplasm]

336. Cholate diffusion extracellular to periplasm (CHOLATEtex)
   Cholate [extracellular space] ⇌ Cholate [periplasm]

337. Bile acid transport, cholate, periplasmatic (BIACt1pp)
   Cholate [periplasm] + H+ [periplasm] ⇌ Cholate [cytosol] + H+ [cytosol]

338. Choline diffusion extracellular to periplasm (CHOLtex)
   Choline [extracellular space] ⇌ Choline [periplasm]

339. choline transport via proton symport, reversible, periplasmatic (CHLt2rpp)
   Choline [periplasm] + H+ [periplasm] ⇌ Choline [cytosol] + H+ [cytosol]

340. Citrate diffusion extracellular to periplasm (CITtex)
   Citrate [extracellular space] ⇌ Citrate [periplasm]

341. Citrate transport via succinate antiport, periplasmatic (CITt7pp)
   Citrate [periplasm] + Succinate [cytosol] ⇌ Citrate [cytosol] + Succinate [periplasm]

342. succinate transport via proton symport (2 H), periplasmatic (SUCCt2_2pp)
   2 H+ [periplasm] + Succinate [periplasm] → 2 H+ [cytosol] + Succinate [cytosol]

343. Succinate transport via diffusion, periplasmatic (SUCCtpp)
   Succinate [cytosol] ⇌ Succinate [periplasm]

344. Succintate transport via proton symport (3 H), periplasmatic (SUCCt2_3pp)
   3 H+ [periplasm] + Succinate [periplasm] → 3 H+ [cytosol] + Succinate [cytosol]

345. Succinate diffusion extracellular to periplasm (SUCCtex)
   Succinate [extracellular space] ⇌ Succinate [periplasm]

346. Carboxycelecoxib Glucuronide diffusion extracellular to periplasm (CLCXB_C_GLCtex)
   Carboxycelecoxib Glucuronide [extracellular space] ⇌ Carboxycelecoxib Glucuronide [periplasm]

347. Glucuronate transport in via proton symport Carboxycelecoxib Glucuronide, periplasmatic (CLCXB_C_GLCt2pp)
   Carboxycelecoxib Glucuronide [periplasm] + H+ [periplasm] → Carboxycelecoxib Glucuronide [cytosol] + H+ [cytosol]

348. beta-glucuronidase reaction product export Carboxycelecoxib, periplasmatic (CLCXB_Ctepp)
   Carboxycelecoxib [cytosol] → Carboxycelecoxib [periplasm]

349. Carboxycelecoxib diffusion extracellular to periplasm (CLCXB_Ctex)
   Carboxycelecoxib [extracellular space] ⇌ Carboxycelecoxib [periplasm]

350. Celecoxib Glucuronide diffusion extracellular to periplasm (CLCXB_GLCtex)
   Celecoxib Glucuronide [extracellular space] ⇌ Celecoxib Glucuronide [periplasm]

351. Glucuronate transport in via proton symport Celecoxib Glucuronide, periplasmatic (CLCXB_GLCt2pp)
   Celecoxib Glucuronide [periplasm] + H+ [periplasm] → Celecoxib Glucuronide [cytosol] + H+ [cytosol]

352. beta-glucuronidase reaction product export Celecoxib, periplasmatic (CLCXBtepp)
   Celecoxib [cytosol] → Celecoxib [periplasm]

353. Celecoxib diffusion extracellular to periplasm (CLCXBtex)
   Celecoxib [extracellular space] ⇌ Celecoxib [periplasm]

354. beta-glucuronidase reaction product export Clopidogrel Carboxylic Acid, periplasmatic (CLOBI_Ctepp)
   Clopidogrel Carboxylic Acid [cytosol] → Clopidogrel Carboxylic Acid [periplasm]

355. Clopidogrel Carboxylic Acid diffusion extracellular to periplasm (CLOBI_Ctex)
   Clopidogrel Carboxylic Acid [extracellular space] ⇌ Clopidogrel Carboxylic Acid [periplasm]

356. Clopidogrel Acyl-Beta-D-Glucuronide diffusion extracellular to periplasm (CLOBI_GLCtex)
   Clopidogrel Acyl-Beta-D-Glucuronide [extracellular space] ⇌ Clopidogrel Acyl-Beta-D-Glucuronide [periplasm]

357. Glucuronate transport in via proton symport Clopidogrel Acyl-Beta-D-Glucuronide, periplasmatic (CLOBI_GLCt2pp)
   Clopidogrel Acyl-Beta-D-Glucuronide [periplasm] + H+ [periplasm] → Clopidogrel Acyl-Beta-D-Glucuronide [cytosol] + H+ [cytosol]

358. Chloride diffusion extracellular to periplasm (CLtex)
   Chloride [extracellular space] ⇌ Chloride [periplasm]

359. Major Facilitator(MFS) TCDB:2.A.1.14.6, periplasmatic (r2137pp)
   Chloride [periplasm] ⇌ Chloride [cytosol]

360. carbon dioxide diffusion extracellular to periplasm (CO2tex)
   CO2 [extracellular space] ⇌ CO2 [periplasm]

361. CO2 Transporter via Diffusion, periplasmatic (CO2tpp)
   CO2 [periplasm] ⇌ CO2 [cytosol]

362. Co2+ diffusion extracellular to periplasm (COBALT2tex)
   Co2+ [extracellular space] ⇌ Co2+ [periplasm]

363. cobalt transport in/out via permease (no H+), periplasmatic (COBALTt5pp)
   Co2+ [cytosol] ⇌ Co2+ [periplasm]

364. L-Carnitine diffusion extracellular to periplasm (CRNtex)
   L-Carnitine [extracellular space] ⇌ L-Carnitine [periplasm]

365. Carnitine/butyrobetaine antiporter, periplasmatic (CRNt7pp)
   L-Carnitine [periplasm] + gamma-butyrobetaine [cytosol] ⇌ L-Carnitine [cytosol] + gamma-butyrobetaine [periplasm]

366. gamma-butyrobetaine diffusion extracellular to periplasm (GBBTNtex)
   gamma-butyrobetaine [extracellular space] ⇌ gamma-butyrobetaine [periplasm]

367. beta-glucuronidase reaction product export cerivastatin-M1, periplasmatic (CRVSM1tepp)
   cerivastatin-M1 [cytosol] → cerivastatin-M1 [periplasm]

368. cerivastatin-M1 diffusion extracellular to periplasm (CRVSM1tex)
   cerivastatin-M1 [extracellular space] ⇌ cerivastatin-M1 [periplasm]

369. beta-glucuronidase reaction product export cerivastatin-M23, periplasmatic (CRVSM23tepp)
   cerivastatin-M23 [cytosol] → cerivastatin-M23 [periplasm]

370. cerivastatin-M23 diffusion extracellular to periplasm (CRVSM23tex)
   cerivastatin-M23 [extracellular space] ⇌ cerivastatin-M23 [periplasm]

371. cytosine diffusion extracellular to periplasm (CSNtex)
   cytosine [extracellular space] ⇌ cytosine [periplasm]

372. cytosine transport in via proton symport, periplasmatic (CSNt2pp)
   cytosine [periplasm] + H+ [periplasm] → cytosine [cytosol] + H+ [cytosol]